NP_bin_49_pep (JianfengLiu1/Biohydrogen_GEMs_iMeta), a genome-scale metabolic model of an organism or community that the file does not name: subsystems with one or two reactions
The model file names no subsystems; reactions are grouped by the subsystem or pathway that their identifiers have in BiGG, VMH, KEGG or MetaCyc, so a group may be only a fragment of its pathway.

Pantothenate and CoA biosynthesis
1. 2-dehydropantoate formaldehyde-lyase (3-methyl-2-oxobutanoate-forming) (2DHPFALDL), EC 2.1.2.11, 4.1.2.12
   2-Dehydropantoate ⇌ 3-Methyl-2-oxobutanoate + Formaldehyde  (cytosol)
   Genes: NP_bin_49_GM000236

Ubiquinone and other terpenoid-quinone biosynthesis
1. 2 succinyl 6 hydroxy 2 4 cyclohexadiene 1 carboxylate synthase (2S6HCCi), EC 2.2.1.9, 2.5.1.64, 4.1.1.71, 4.1.3.-, 4.2.99.20
   2-Oxoglutarate + H+ + Isochorismate ⇌ 2-Succinyl-6-hydroxy-2,4-cyclohexadiene-1-carboxylate + CO2 + Pyruvate  (cytosol)

Carbohydrate Metabolism
1. Acetolactate decarboxylase (ACLDC), EC 4.1.1.5
   (S)-2-Acetolactate + H+ → R Acetoin + CO2  (cytosol)
2. NAD synthase (nh3) (NADS1_1)
   ATP + Deamino-NAD+ + Ammonium → AMP + NAD+ + Diphosphate + H+  (cytosol)

Energy Production and Conversion
1. Acetyl-CoA synthetase (ACS_1)
   Acetate + ATP + CoA → Acetyl-CoA + AMP + Diphosphate  (cytosol)

Nucleotides
1. Adenylate kinase (d form) (ADKd)
   DAMP + DATP ⇌ 2 DADP  (cytosol)
   Genes: NP_bin_49_GM000325

Purine metabolism (De novo)
1. Phosphoribosylformylglycinamidine cyclo-ligase (PRFGCL), EC 6.3.3.1
   ATP + 2-(Formamido)-N1-(5-phospho-D-ribosyl)acetamidine → ADP + 5-amino-1-(5-phospho-D-ribosyl)imidazole + Phosphate + H+  (cytosol)
   Genes: NP_bin_49_GM000484
2. Phosphoribosylaminoimidazole carboxylase  ATP dependent (AIRC1)
   5-amino-1-(5-phospho-D-ribosyl)imidazole + ATP + CO2 + H2O → 5-amino-1-(5-phospho-D-ribosyl)imidazole-4-carboxylate + ADP + 2 H+ + Phosphate  (cytosol)
   Genes: NP_bin_49_GM000291

TCA cycle
1. Pyruvate dehydrogenase (dihydrolipoamide dehydrogenase) reversible (PDHcr), EC 1.8.1.4
   Dihydrolipoamide + NAD+ → H+ + Lipoamide + NADH  (cytosol)
   Genes: NP_bin_49_GM001012
2. Oxoglutarate dehydrogenase (lipoamide) (AKGDa), EC 1.2.4.2
   2-Oxoglutarate + H+ + Lipoamide ⇌ CO2 + S Succinyldihydrolipoamide  (cytosol)

Citric Acid Cycle
1. Oxoglutarate dehydrogenase (dihydrolipoamide S-succinyltransferase) (AKGDb), EC 2.3.1.61
   CoA + S Succinyldihydrolipoamide → Dihydrolipoamide + Succinyl-CoA  (cytosol)

Transport, ABC system
1. L Alaninylglutamate  LalaLglu  transport via ABC system  periplasm (ALAGLUabcpp)
   L-alanine-L-glutamate [periplasm] + ATP [cytosol] + H2O [cytosol] → L-alanine-L-glutamate [cytosol] + ADP [cytosol] + H+ [cytosol] + Phosphate [cytosol]
   Genes: NP_bin_49_GM000187

Cofactor and Prosthetic Group Biosynthesis, Pantothenate and CoA Biosynthesis
1. ATP:pantetheine-4'-phosphate adenylyltransferase (APPAT), EC 2.7.7.3
   ATP + H+ + Pantetheine 4'-phosphate → Dephospho-CoA + Diphosphate  (cytosol)
   Genes: NP_bin_49_GM000207

Nicotinate and nicotinamide metabolism
1. L-aspartate oxidase (ASPO2), EC 1.4.1.21
   L-Aspartate + NAD+ → 2 H+ + Iminoaspartate + NADH  (cytosol)
   Genes: NP_bin_49_GM001052
2. NAPRTase (rev) (NAPRT), EC 2.4.2.11
   H+ + Nicotinate + 5-Phospho-alpha-D-ribose 1-diphosphate ⇌ Nicotinate D-ribonucleotide + Diphosphate  (cytosol)

Lysine degradation
1. BUTCT2
   Acetoacetate + Butanoyl-CoA → Acetoacetyl-CoA + Butyrate (n-C4:0)  (cytosol)
   Genes: NP_bin_49_GM000836 and NP_bin_49_GM001271

Secondary transporters
1. CAt6
   Calcium [cytosol] + Sodium [extracellular space] ⇌ Calcium [extracellular space] + Sodium [cytosol]
2. NAt6
   H+ [extracellular space] + Sodium [extracellular space] → H+ [cytosol] + Sodium [cytosol]
   Genes: NP_bin_49_GM000856

Nitrogen metabolism
1. Carbamate kinase (CBMKr), EC 2.7.2.2
   ATP + CO2 + Ammonium ⇌ ADP + Carbamoyl phosphate + 2 H+  (cytosol)
   Genes: NP_bin_49_GM000315

Cell Envelope Biosynthesis, Cellulose Metabolism
1. Cellulose synthase  UDP forming (CELLS)
   H2O [cytosol] + 4 UDPglucose [cytosol] → Cellulose (n=4 repeating units) [periplasm] + 4 H+ [cytosol] + 4 UDP [cytosol]

Cysteine and methionine metabolism
1. O-Phospho-L-Serine-dependent S-Suflocysteine Synthase (CYSK2_I)
   H+ + O-Phospho-L-serine + Thiosulfate → Phosphate + S-Sulfo-L-cysteine  (cytosol)

Redox Metabolism
1. CYTBD2
   2 H+ [cytosol] + Menaquinol 8 [cytosol] + 0.5 O2 [cytosol] → H2O [cytosol] + 2 H+ [extracellular space] + Menaquinone 8 [cytosol]

Alternate Carbon and Nitrogen source, D Amino acids Metabolism
1. D Amino acid dehydrogenase  ser D (DAAD8)
   FAD + H2O + D-Serine → FADH2 + Hydroxypyruvate + Ammonium  (cytosol)

Riboflavin metabolism
1. GTP cyclohydrolase II (GTPCII)
   GTP + 3 H2O → 2 5 Diamino 6 hydroxy 4 5 phosphoribosylamino pyrimidine + Formate + 2 H+ + Diphosphate  (cytosol)
2. Diaminohydroxyphosphoribosylaminopyrimidine deaminase (DHPPDA)
   2 5 Diamino 6 hydroxy 4 5 phosphoribosylamino pyrimidine + H2O + H+ → 5-Amino-6-(5'-phosphoribosylamino)uracil + Ammonium  (cytosol)
   Genes: NP_bin_49_GM000648

Lipids
1. 3 hydroxyacyl CoA dehydrogenase  acetoacetyl CoA (HACD1_1), EC 1.1.1.35
   Acetoacetyl-CoA + H+ + NADH ⇌ S 3 Hydroxybutyryl CoA + NAD+  (cytosol)
2. 3 hydroxyacyl CoA dehydratase  3 hydroxybutanoyl CoA (ECOAH1_1), EC 4.2.1.150, 4.2.1.17, 4.2.1.55
   S 3 Hydroxybutyryl CoA ⇌ Crotonoyl-CoA + H2O  (cytosol)

Energy Metabolism
1. Menaquinone:FAD oxidoreductase (FADMQOR)
   FADH2 + Menaquinone 8 → FAD + Menaquinol 8  (cytosol)
   Genes: NP_bin_49_GM001264

Fatty Acid Metabolism
1. FAO10
   ATP + 9 CoA + 7 FAD + 8 H2O + 8 NAD+ + Octadecenoate (n-C18:1) → 9 Acetyl-CoA + AMP + 7 FADH2 + 8 H+ + 8 NADH + Diphosphate  (cytosol)

One carbon pool by folate
1. FGFT_1
   N1-(5-Phospho-D-ribosyl)glycinamide + H2O + 5,10-Methenyltetrahydrofolate → N2-Formyl-N1-(5-phospho-D-ribosyl)glycinamide + 2 H+ + 5,6,7,8-Tetrahydrofolate  (cytosol)

Glutathione metabolism
1. Glutathione peridoxase (GTHPi), EC 1.11.1.9
   2 Reduced glutathione + Hydrogen peroxide → Oxidized glutathione + 2 H2O  (cytosol)
   Genes: NP_bin_49_GM000127
2. Glutathione hydralase (periplasmic) (GTHRDH_syn), EC 3.4.19.13
   Reduced glutathione + H2O → Cys Gly + L-Glutamate  (cytosol)

Nitrite metabolism
1. Hydroxylamine reductase (HAMR), EC 1.7.1.10, 1.7.99.1
   2 H+ + Hydroxylamine + NADH ⇌ H2O + NAD+ + Ammonium  (cytosol)
   Genes: NP_bin_49_GM000855

Sulfite metabolism
1. 3-Mercaptopyruvate:Cyanide Sulfurtransferase (HMR_6515)
   Mercaptopyruvate + Sulfite → Pyruvate + Thiosulfate  (cytosol)

Fatty acid synthesis
1. B-ketoacyl synthetase (n-C18:1) (KAS17)
   Acetyl-CoA + 22 H+ + 8 Malonyl CoA + 15 NADPH → 8 CO2 + 9 CoA + 7 H2O + 15 NADP+ + Octadecenoate (n-C18:1)  (cytosol)
   Genes: (NP_bin_49_GM000608 and NP_bin_49_GM001174 and NP_bin_49_GM001315) or (NP_bin_49_GM000446 and NP_bin_49_GM000608 and NP_bin_49_GM001174 and NP_bin_49_GM001315)

Methylglyoxal Metabolism
1. Methylglyoxal synthase (MGSA), EC 4.2.3.3
   Dihydroxyacetone phosphate → Methylglyoxal + Phosphate  (cytosol)
   Genes: NP_bin_49_GM001042 (can also be spontaneous)

Oxidoreduction of electron transfer metabolites
1. NADH dehydrogenase (ubiquinone-8 & 3.5 protons) (NADH6), EC 1.6.5.3
   4.5 H+ [cytosol] + NADH [cytosol] + Ubiquinone-8 [cytosol] → 3.5 H+ [extracellular space] + NAD+ [cytosol] + Ubiquinol-8 [cytosol]
   Genes: NP_bin_49_GM000230 and NP_bin_49_GM000857

ATP-driven transport
1. NAabc
   ATP [cytosol] + H2O [cytosol] + Sodium [extracellular space] → ADP [cytosol] + H+ [cytosol] + Sodium [cytosol] + Phosphate [cytosol]
   Genes: NP_bin_49_GM001331
2. TRPabc
   ATP [cytosol] + H2O [cytosol] + L-Tryptophan [extracellular space] → ADP [cytosol] + H+ [cytosol] + Phosphate [cytosol] + L-Tryptophan [cytosol]

Biomass and maintenance functions
1. Nucleoside-triphosphatase (ATP) (NTP1), EC 3.6.1.15, 3.6.1.3, 3.6.1.5, 3.6.1.8, 3.6.3.1, 3.6.3.10, 3.6.3.11, 3.6.3.12, 3.6.3.14, 3.6.3.15, 3.6.3.16, 3.6.3.17, 3.6.3.18, 3.6.3.19, 3.6.3.2, 3.6.3.20, 3.6.3.21, 3.6.3.22, 3.6.3.23, 3.6.3.24, 3.6.3.25, 3.6.3.26, 3.6.3.27, 3.6.3.28, 3.6.3.29, 3.6.3.3, 3.6.3.30, 3.6.3.31, 3.6.3.32, 3.6.3.33, 3.6.3.34, 3.6.3.35, 3.6.3.36, 3.6.3.37, 3.6.3.38, 3.6.3.39, 3.6.3.4, 3.6.3.40, 3.6.3.41, 3.6.3.42, 3.6.3.43, 3.6.3.44, 3.6.3.46, 3.6.3.47, 3.6.3.48, 3.6.3.49, 3.6.3.5, 3.6.3.50, 3.6.3.51, 3.6.3.52, 3.6.3.53, 3.6.3.54, 3.6.3.6, 3.6.3.7, 3.6.3.8, 3.6.3.9, 3.6.4.1, 3.6.4.10, 3.6.4.11, 3.6.4.12, 3.6.4.13, 3.6.4.2, 3.6.4.3, 3.6.4.4, 3.6.4.5, 3.6.4.6, 3.6.4.7, 3.6.4.8, 3.6.4.9
   ATP + H2O → ADP + H+ + Phosphate  (cytosol)
   Genes: NP_bin_49_GM000707 or NP_bin_49_GM000832
2. ATP maintenance requirement (ATPM), EC 3.6.1.15, 3.6.1.3, 3.6.1.5
   ATP + H2O → ADP + H+ + Phosphate  (cytosol)

Stickland Reaction
1. OIVD2E
   (S)-3-Methyl-2-oxopentanoate + CoA + 4 H+ + NAD+ → CO2 + 2-methylbutanoyl-CoA + NADH  (cytosol)
2. VOR2bE
   3-Methyl-2-oxobutanoate + CoA + Oxidized ferredoxin → CO2 + Reduced ferredoxin + H+ + Isobutyryl-CoA  (cytosol)
   Genes: NP_bin_49_GM001108

ORN transport
1. Ornithine transport via ABC system (ORNabc), EC 3.6.3.21
   ATP [cytosol] + H2O [cytosol] + Ornithine [extracellular space] → ADP [cytosol] + H+ [cytosol] + Ornithine [cytosol] + Phosphate [cytosol]

Vitamin B6 metabolism
1. P52O
   2-Oxoglutarate + Pyridoxamine 5'-phosphate → D-Glutamate + Pyridoxal 5'-phosphate  (cytosol)

Propanoate metabolism
1. Propionyl-CoA carboxylase (PPCOAC), EC 6.4.1.3
   ATP + Bicarbonate + Propanoyl-CoA → ADP + H+ + (S)-Methylmalonyl-CoA + Phosphate  (cytosol)
   Genes: NP_bin_49_GM000761

Vitamins and Cofactor Biosynthesis
1. Phosphopantothenate-cysteine ligase (PPNCL), EC 6.3.2.5
   D-4'-Phosphopantothenate + CTP + L-Cysteine → N-((R)-4-Phosphopantothenoyl)-L-cysteine + CDP + H+ + Phosphate  (cytosol)
   Genes: NP_bin_49_GM000787

CoA Biosynthesis
1. 4'-Phosphopantothenate:L-cysteine ligase (PPNCL3), EC 6.3.2.5
   D-4'-Phosphopantothenate + ATP + L-Cysteine → N-((R)-4-Phosphopantothenoyl)-L-cysteine + AMP + H+ + Diphosphate  (cytosol)
   Genes: NP_bin_49_GM000787

Selenoamino acid metabolism
1. Se-Adenosylselenohomocysteine hydrolase (SEAHCYSHYD), EC 3.3.1.1
   H2O + Se-Adenosylselenohomocysteine → Adenosine + Selenohomocysteine  (cytosol)
   Genes: NP_bin_49_GM000739
2. Se-Adenosylselenohomocysteine hydrolase (SEAHCYSHYD_1), EC 3.3.1.1
   H2O + Se-Adenosylselenohomocysteine ⇌ Adenosine + Selenohomocysteine  (cytosol)

Alanine, aspartate and glutamate metabolism
1. Serine-pyruvate aminotransferase (SPTc), EC 2.6.1.51
   Pyruvate + L-Serine → L-Alanine + Hydroxypyruvate  (cytosol)

PEP-dependent transporter
1. TGTpts
   Phosphoenolpyruvate [cytosol] + Tagatose [extracellular space] → Pyruvate [cytosol] + D-Tagatose 6-phosphate [cytosol]
2. UACCpts
   H2O [cytosol] + Phosphoenolpyruvate [cytosol] + UDP-N-acetyl-3-O-(1-carboxyvinyl)-D-glucosamine [extracellular space] → 3 H+ [cytosol] + Phosphate [cytosol] + Pyruvate [cytosol] + UDP-N-acetyl-3-O-(1-carboxyvinyl)-D-glucosamine [cytosol]

Thiamine metabolism
1. Thiamine diphosphokinase (TMDPK), EC 2.7.6.2
   ATP + Thiamin → AMP + H+ + Thiamine diphosphate  (cytosol)

Aminosugar metabolism
1. UDP-N-acetyl-D-glucosamine 2-epimerase (Hydrolysis) (UAG2EMA), EC 3.2.1.183, 5.1.3.14, 5.1.3.7
   H2O + UDP-N-acetyl-D-glucosamine ⇌ N-Acetyl-D-mannosamine + H+ + UDP  (cytosol)
   Genes: NP_bin_49_GM000874
2. UDP-N-acetylglucosamine 4-epimerase (UAG4Ei), EC 5.1.3.2, 5.1.3.7
   UDP-N-acetyl-D-glucosamine ⇌ UDP-N-acetyl-D-galactosamine  (cytosol)
   Genes: NP_bin_49_GM000275

Cell Wall/Membrane/Envelope Metabolism
1. UDP-N-acetylglucosamine 1-carboxyvinyltransferase (UAGCVT_1)
   Phosphoenolpyruvate + UDP-N-acetyl-D-glucosamine → Phosphate + UDP-N-acetyl-3-O-(1-carboxyvinyl)-D-glucosamine  (cytosol)
   Genes: NP_bin_49_GM001003

UREA CYCLE
1. Urease (UREA), EC 3.5.1.5
   H2O + 2 H+ + Urea → CO2 + 2 Ammonium  (cytosol)

Channel-type facilitator
1. Cation Diffusion Facilitator (Cdf) Tcdb:2.A.4.2.3 (r2465_1)
   Zinc [extracellular space] → Zinc [cytosol]
   Genes: NP_bin_49_GM000847